One subsystem of AGORA2 Helicobacter pylori HP260AFi, a genome-scale metabolic model of Helicobacter pylori HP260AFi, version 2.01: 4 reactions and 5 genes.
Reactions are grouped by the subsystem they have in other AGORA2 strains.

reaction | equation | compartment | EC | gene rule | PMID
Retinol Dehydrogenase (All-Trans) | NAD+ + All-trans-Retinol <-> H+ + NADH + All-trans-Retinal | cytoplasm | 1.1.1.1, 1.1.1.105 | HMPREF1448_RS09690 or HMPREF1448_RS09965 | -
Retinol Isomerase (11-Cis) | All-trans-Retinol <-> 11-cis-retinol | cytoplasm | 5.2.1.7 | WP_001952863.1 | -
Long-Chain-Alcohol O-Fatty-Acyltransferase | Palmitoyl-CoA (n-C16:0CoA) + 11-cis-retinol <-> 11-Cis-Retinyl-Palmitate + CoA | cytoplasm | 2.3.1.75, 2.3.1.76, 2.3.1.135 | WP_025448813.1 or HMPREF1448_RS08095 | -
Acyl-CoA:retinol O-acyltransferase | Acyl coenzyme A + All-trans-Retinol <-> Retinyl Ester + CoA + H+ | cytoplasm | - | HMPREF1448_RS08095 or WP_025448813.1 | -

Genes: WP_025448813.1, HMPREF1448_RS08095, HMPREF1448_RS09690, HMPREF1448_RS09965, WP_001952863.1

Subsystem: Vitamin A metabolism